Fluorobenzoate degradation in Escherichia coli (strain UTI89 / UPEC)
Subsystem of Path2Models BMID000000141092, a genome-scale metabolic model of Escherichia coli (strain UTI89 / UPEC). It holds 2 reactions and 2 genes.
The model assigns no subsystems; reactions are grouped by the KEGG pathway of their KEGG reaction, so a group may be only a fragment of its pathway. Arrows are two-way because the pipeline did not curate directions.

1. 4-fluoromuconolactone lactonohydrolase, EC 3.1.1.45
   H2O + 4-Fluoromuconolactone <=> 2 H(+) + maleylacetate + fluoride  (intracellular)
   Genes: UTI89_C3421 or UTI89_C4410
   KEGG R08121

2. 5-fluoromuconolactone lactonohydrolase, EC 3.1.1.45
   H2O + 5-Fluoromuconolactone <=> 2 H(+) + maleylacetate + fluoride  (intracellular)
   Genes: UTI89_C3421 or UTI89_C4410
   KEGG R08120

Genes: UTI89_C3421, UTI89_C4410